NT5074 (franciscozorrilla/melanie_screen_GEMs): Nucleotides and nucleic acids
Organism: an organism or community that the file does not name
4 reactions and 1 gene.
The model file names no subsystems; reactions are grouped by the subsystem or pathway that their identifiers have in BiGG, VMH, KEGG or MetaCyc, so a group may be only a fragment of its pathway.

reaction | equation | compartment | EC | gene rule | PMID
3  nucleotidase  3  AMP | H2O + 3'-AMP -> Adenosine + Phosphate | cytosol | 3.1.3.6 | NZ_CP050956_1_141 | -
3  nucleotidase  3  UMP | H2O + 3'-UMP -> Phosphate + Uridine | cytosol | 3.1.3.6 | NZ_CP050956_1_141 | -
3  nucleotidase  3  cMP | H2O + 3'-cmp -> Cytidine + Phosphate | cytosol | 3.1.3.6 | NZ_CP050956_1_141 | -
3  nucleotidase  guanosine 3  phosphate | H2O + 3'-GMP -> Guanosine + Phosphate | cytosol | 3.1.3.6 | NZ_CP050956_1_141 | -